# Biosynthesis of vancomycin group antibiotics - Faecalibacterium prausnitzii L2-6
KEGG pathway fpr01055
Organism: Faecalibacterium prausnitzii L2-6 (Prokaryotes > Bacteria > Clostridia > Faecalibacterium)
Projected from a reference pathway through KEGG orthologs, so not all of it need apply to this organism.
Class: Metabolism > Metabolism of terpenoids and polyketides

## Reactions
dTDP-glucose => dTDP-4-oxo-6-deoxy-D-glucose. dTDP-glucose <=> dTDP-4-oxo-6-deoxy-D-glucose + H2O (R06513, EC 4.2.1.46). Catalysed by dTDP-glucose 4,6-dehydratase: FP2_26570.
(S)-4-Hydroxymandelate => 4-Hydroxyphenylglyoxylate. (S)-4-Hydroxymandelate + Oxygen <=> 4-Hydroxyphenylglyoxylate + Hydrogen peroxide (R06633, EC 1.1.3.46). Catalysed by 4-hydroxymandelate oxidase: FP2_21160.
